Biosynthesis of nucleotide sugars - Ensifer aridi
KEGG pathway eaw01250
Organism: Ensifer aridi (Prokaryotes > Bacteria > Alphaproteobacteria > Ensifer)
The steps and any description are KEGG's general ones. This genome's genes are matched to them by orthology.
Only part of this genome's gene assignments is listed here.
Class: Pathway map

## UDP-MurNAc biosynthesis, Fru-6P => UDP-MurNAc (module M00995, complete in this genome)
1. D-Fructose 6-phosphate => D-Glucosamine 6-phosphate. L-Glutamine + D-Fructose 6-phosphate <=> L-Glutamate + D-Glucosamine 6-phosphate (R00768, EC 2.6.1.16). Catalysed by glutamine---fructose-6-phosphate transaminase (isomerizing): ACEP9W_13265.
2. D-Glucosamine 6-phosphate => alpha-D-Glucosamine 1-phosphate. alpha-D-Glucosamine 1-phosphate <=> D-Glucosamine 6-phosphate (R02060, EC 5.4.2.10). Catalysed by phosphoglucosamine mutase: glmM (ACEP9W_17170).
3. alpha-D-Glucosamine 1-phosphate => N-Acetyl-alpha-D-glucosamine 1-phosphate. Acetyl-CoA + alpha-D-Glucosamine 1-phosphate <=> CoA + N-Acetyl-alpha-D-glucosamine 1-phosphate (R05332, EC 2.3.1.157). Catalysed by bifunctional UDP-N-acetylglucosamine pyrophosphorylase / glucosamine-1-phosphate N-acetyltransferase: glmU (ACEP9W_05720).
4. N-Acetyl-alpha-D-glucosamine 1-phosphate => UDP-N-acetyl-alpha-D-glucosamine. UTP + N-Acetyl-alpha-D-glucosamine 1-phosphate <=> Diphosphate + UDP-N-acetyl-alpha-D-glucosamine (R00416, EC 2.7.7.23). Catalysed by bifunctional UDP-N-acetylglucosamine pyrophosphorylase / glucosamine-1-phosphate N-acetyltransferase: glmU.
5. UDP-N-acetyl-alpha-D-glucosamine => UDP-N-acetyl-3-(1-carboxyvinyl)-D-glucosamine. Phosphoenolpyruvate + UDP-N-acetyl-alpha-D-glucosamine <=> UDP-N-acetyl-3-(1-carboxyvinyl)-D-glucosamine + Orthophosphate (R00660, EC 2.5.1.7). Catalysed by UDP-N-acetylglucosamine 1-carboxyvinyltransferase: murA (ACEP9W_11070).
6. UDP-N-acetyl-3-(1-carboxyvinyl)-D-glucosamine => UDP-N-acetylmuramate. UDP-N-acetylmuramate + NAD+ <=> UDP-N-acetyl-3-(1-carboxyvinyl)-D-glucosamine + NADH + H+ (R03191, EC 1.3.1.98). Catalysed by UDP-N-acetylmuramate dehydrogenase: murB (ACEP9W_02450). Alternatively: UDP-N-acetylmuramate + NADP+ <=> UDP-N-acetyl-3-(1-carboxyvinyl)-D-glucosamine + NADPH + H+ (R03192, EC 1.3.1.98). Catalysed by UDP-N-acetylmuramate dehydrogenase: murB.

## dTDP-L-Rha biosynthesis, Glc-1P => dTDP-L-Rha (module M00793, complete in this genome)
1. D-Glucose 1-phosphate => dTDP-glucose. dTTP + D-Glucose 1-phosphate <=> Diphosphate + dTDP-glucose (R02328, EC 2.7.7.24). Catalysed by glucose-1-phosphate thymidylyltransferase: rfbA (ACEP9W_19190).
2. dTDP-glucose => dTDP-4-oxo-6-deoxy-D-glucose. dTDP-glucose <=> dTDP-4-oxo-6-deoxy-D-glucose + H2O (R06513, EC 4.2.1.46). Catalysed by dTDP-glucose 4,6-dehydratase: rfbB (ACEP9W_19180).
3. dTDP-4-oxo-6-deoxy-D-glucose <=> dTDP-4-dehydro-beta-L-rhamnose (R06514, EC 5.1.3.13). Catalysed by dTDP-4-dehydrorhamnose 3,5-epimerase: rfbC (ACEP9W_19185).
4. dTDP-4-dehydro-beta-L-rhamnose => dTDP-L-rhamnose. dTDP-L-rhamnose + NADP+ <=> dTDP-4-dehydro-beta-L-rhamnose + NADPH + H+ (R02777, EC 1.1.1.133). Catalysed by dTDP-4-dehydrorhamnose reductase: rfbD (ACEP9W_19175).

## GDP-L-Fuc biosynthesis, GDP-Man => GDP-L-Fuc (module M01016, complete in this genome)
1. GDP-mannose => GDP-4-dehydro-6-deoxy-D-mannose. GDP-mannose <=> GDP-4-dehydro-6-deoxy-D-mannose + H2O (R00888, EC 4.2.1.47). Catalysed by GDPmannose 4,6-dehydratase: gmd (ACEP9W_28730).
2. GDP-4-dehydro-6-deoxy-D-mannose => GDP-L-fucose. GDP-L-fucose + NADP+ <=> GDP-4-dehydro-6-deoxy-D-mannose + NADPH + H+ (R05692, EC 1.1.1.271). Catalysed by GDP-L-fucose synthase: ACEP9W_28725.

## UDP-Xyl/L-Ara biosynthesis, UDP-Glc => UDP-Xyl => UDP-L-Ala (module M00997, complete in this genome)
1. UDP-glucose => UDP-glucuronate. UDP-glucose + H2O + 2 NAD+ <=> UDP-glucuronate + 2 NADH + 2 H+ (R00286, EC 1.1.1.22). Catalysed by UDPglucose 6-dehydrogenase: rkpK (ACEP9W_08525).
2. UDP-glucuronate => UDP-D-xylose. Reaction R01384.
3. UDP-D-xylose <=> UDP-L-arabinose. UDP-L-arabinose <=> UDP-D-xylose (R01473, EC 5.1.3.5). Catalysed by UDP-arabinose 4-epimerase: galE (ACEP9W_25285).

## GDP-Man biosynthesis, Fru-6P => GDP-Man (module M01000, complete in this genome)
1. D-Fructose 6-phosphate <=> D-Mannose 6-phosphate. D-Mannose 6-phosphate <=> D-Fructose 6-phosphate (R00772, EC 5.3.1.8). Catalysed by mannose-6-phosphate isomerase: pmi (ACEP9W_15705).
2. D-Mannose 6-phosphate => D-Mannose 1-phosphate. Reaction R01818.
3. D-Mannose 1-phosphate => GDP-mannose. GTP + D-Mannose 1-phosphate <=> Diphosphate + GDP-mannose (R00885, EC 2.7.7.13). Catalysed by mannose-1-phosphate guanylyltransferase: ACEP9W_28745.

## CMP-KDO biosynthesis, ribulose-5P => CMP-KDO (module M00063, partly present)
1. D-Ribulose 5-phosphate => D-Arabinose 5-phosphate. Reaction R01530.
2. D-Arabinose 5-phosphate => 3-Deoxy-D-manno-octulosonate 8-phosphate. 3-Deoxy-D-manno-octulosonate 8-phosphate + Orthophosphate <=> Phosphoenolpyruvate + D-Arabinose 5-phosphate + H2O (R03254, EC 2.5.1.55). Catalysed by 2-dehydro-3-deoxyphosphooctonate aldolase (KDO 8-P synthase): kdsA (ACEP9W_06640), kdsA (ACEP9W_20180).
3. 3-Deoxy-D-manno-octulosonate 8-phosphate => 3-Deoxy-D-manno-octulosonate. Reaction R03350.
4. 3-Deoxy-D-manno-octulosonate => CMP-3-deoxy-D-manno-octulosonate. CTP + 3-Deoxy-D-manno-octulosonate <=> Diphosphate + CMP-3-deoxy-D-manno-octulosonate (R03351, EC 2.7.7.38). Catalysed by 3-deoxy-manno-octulosonate cytidylyltransferase (CMP-KDO synthetase): ACEP9W_20185.

## CDP-Abe biosynthesis, Glc-1P => CDP-Abe (module M01030, partly present)
1. D-Glucose 1-phosphate => CDP-glucose. CTP + D-Glucose 1-phosphate <=> Diphosphate + CDP-glucose (R00956, EC 2.7.7.33). Catalysed by glucose-1-phosphate cytidylyltransferase: rfbF (ACEP9W_23125).
2. CDP-glucose => CDP-4-dehydro-6-deoxy-D-glucose. CDP-glucose <=> CDP-4-dehydro-6-deoxy-D-glucose + H2O (R02426, EC 4.2.1.45). Catalysed by CDP-glucose 4,6-dehydratase: rfbG (ACEP9W_23130).
3. CDP-4-dehydro-6-deoxy-D-glucose => CDP-4-dehydro-3,6-dideoxy-D-glucose. Reaction R03391 or R03392.
4. CDP-4-dehydro-3,6-dideoxy-D-glucose => CDP-abequose. Reaction R08711.

## Further reactions
- N-Acetylmuramate => N-Acetylmuramic acid alpha-1-phosphate. N-Acetylmuramate + ATP <=> N-Acetylmuramic acid alpha-1-phosphate + ADP (R11024, EC 2.7.1.221). Catalysed by N-acetylmuramate 1-kinase: tsaE (ACEP9W_13975).
- alpha-D-Glucose => alpha-D-Glucose 6-phosphate. ATP + alpha-D-Glucose <=> ADP + alpha-D-Glucose 6-phosphate (R01786, EC 2.7.1.2). Catalysed by glucokinase: ACEP9W_13475.
- UDP-glucose <=> UDP-alpha-D-galactose (R00291, EC 5.1.3.2). Catalysed by UDP-glucose 4-epimerase: galE (ACEP9W_11225), galE (ACEP9W_18995).
- D-Glucose 1-phosphate => ADP-glucose. ATP + D-Glucose 1-phosphate <=> Diphosphate + ADP-glucose (R00948, EC 2.7.7.27). Catalysed by glucose-1-phosphate adenylyltransferase: glgC (ACEP9W_16630).
- dTDP-6-deoxy-beta-L-talose <=> dTDP-L-rhamnose (R10279, EC 5.1.3.25). Catalysed by dTDP-L-rhamnose 4-epimerase: ACEP9W_23255, ACEP9W_27495.
- alpha-D-Glucose 6-phosphate <=> D-Fructose 6-phosphate (R13199, EC 5.3.1.9). Catalysed by glucose-6-phosphate isomerase: pgi (ACEP9W_11575).
- UDP-glucose => UDP-6-sulfoquinovose. UDP-glucose + Sulfite <=> UDP-6-sulfoquinovose + H2O (R05775, EC 3.13.1.1). Catalysed by UDP-sulfoquinovose synthase: ACEP9W_17105.
- N-Acetyl-D-glucosamine => N-Acetyl-alpha-D-glucosamine 1-phosphate. N-Acetyl-D-glucosamine + ATP <=> N-Acetyl-alpha-D-glucosamine 1-phosphate + ADP (R08968, EC 2.7.1.162, 2.7.1.-). Catalysed by N-acetylmuramate 1-kinase: tsaE.
- D-Fructose => D-Fructose 6-phosphate. ATP + D-Fructose <=> ADP + D-Fructose 6-phosphate (R00760, EC 2.7.1.4). Catalysed by fructokinase: ACEP9W_15695.

## Modules complete in this genome
- UDP-Glc biosynthesis, Glc => UDP-Glc (M00549)
- dTDP-L-Rha biosynthesis, Glc-1P => dTDP-L-Rha (M00793)
- UDP-GlcNAc biosynthesis, prokaryotes, Fru-6P => UDP-GlcNAc (M00909)
- UDP-MurNAc biosynthesis, Fru-6P => UDP-MurNAc (M00995)
- GDP-L-Fuc biosynthesis, GDP-Man => GDP-L-Fuc (M01016)
- UDP-Xyl/L-Ara biosynthesis, UDP-Glc => UDP-Xyl => UDP-L-Ala (M00997)
- UDP-GlcA/GalA biosynthesis, UDP-Glc => UDP-GlcA => UDP-GalA (M00999)
- GDP-Man biosynthesis, Fru-6P => GDP-Man (M01000)
